Model Exported from COBRA Toolbox (emilpaulitz/PCM): MetaCyc:L-lysine biosynthesis VI
Organism: an organism or community that the file does not name
7 reactions and 11 genes.

- Adenosine 5-triphosphate + Aspartate => Adenosine 5-diphosphate + Aspartyl-4-phosphate in the chloroplast. ATP:L-aspartate 4-phosphotransferase (EC 2.7.2.4), encoded by LOC11410334 or LOC11438559 or lcl_NC_053048.1_prot_XP_003624490.2_2935 or lcl_NC_053048.1_prot_XP_024627012.1_2936 or lcl_NC_053048.1_prot_XP_024627013.1_2937.
- Nicotinamide adenine dinucleotide phosphate + Orthophosphate + Aspartate 4-semialdehyde <=> Nicotinamide adenine dinucleotide phosphate - reduced + H+, proton + Aspartyl-4-phosphate in the chloroplast. L-Aspartate-4-semialdehyde:NADP+ oxidoreductase (phosphorylating) (EC 1.2.1.11), encoded by LOC11415757.
- alpha-Ketoglutarate, 2-Oxoglutarate + Diaminopimelate <=> H2O, water + Glutamate + H+, proton + 2,3,4,5-Tetrahydrodipicolinate in the chloroplast. LL-2,6-diaminoheptanedioate:2-oxoglutarate aminotransferase (EC 2.6.1.83), encoded by LOC11416415 or lcl_NC_053045.1_prot_XP_003608321.1_4134.
- H2O, water + Glutamate + H+, proton + 2,3,4,5-Tetrahydrodipicolinate => alpha-Ketoglutarate, 2-Oxoglutarate + Diaminopimelate in the chloroplast. DAP aminotransferase (EC 2.6.1.83), encoded by LOC11416415 or lcl_NC_053045.1_prot_XP_003608321.1_4134.
- Diaminopimelate <=> meso-Diaminopimelate in the chloroplast. LL-2,6-Diaminoheptanedioate 2-epimerase (EC 5.1.1.7), encoded by LOC25499307.
- H+, proton + meso-Diaminopimelate => CO2, carbon dioxide + Lysine in the chloroplast. DAP decarboxylase (EC 4.1.1.20), encoded by LOC11429414.
- Pyruvate + Aspartate 4-semialdehyde => H2O, water + H+, proton + (2S,4S)-4-Hydroxy-2,3,4,5-tetrahydrodipicolinate in the chloroplast. Tetrahydrodipicolinate synthase (EC 4.3.3.7), encoded by LOC11430086.

Genes: LOC11410334, LOC11438559, lcl_NC_053048.1_prot_XP_003624490.2_2935, lcl_NC_053048.1_prot_XP_024627012.1_2936, lcl_NC_053048.1_prot_XP_024627013.1_2937, LOC11415757, LOC25499307, LOC11416415, lcl_NC_053045.1_prot_XP_003608321.1_4134, LOC11430086, LOC11429414